Cyanoamino acid metabolism - Streptococcus iniae YSFST01-82
KEGG pathway siz00460
Organism: Streptococcus iniae YSFST01-82 (Prokaryotes > Bacteria > Bacilli > Streptococcus)
Derived from the reference map by orthology, which does not show that the pathway is active here.
Class: Metabolism > Metabolism of other amino acids

Reactions
L-Aspartate => L-Asparagine. ATP + L-Aspartate + Ammonia <=> AMP + Diphosphate + L-Asparagine (R00483, EC 6.3.1.1). Catalysed by aspartate--ammonia ligase: SI82_02835.
L-Asparagine => L-Aspartate. L-Asparagine + H2O <=> L-Aspartate + Ammonia (R00485, EC 3.5.1.1). Catalysed by L-asparaginase: SI82_08475.
Glycine <=> L-Serine. 5,10-Methylenetetrahydrofolate + Glycine + H2O <=> Tetrahydrofolate + L-Serine (R00945, EC 2.1.2.1). Catalysed by glycine hydroxymethyltransferase: glyA (SI82_05100).
